One subsystem of AGORA2 Pseudomonas putida S12, a genome-scale metabolic model of Pseudomonas putida S12, version 2.01: 4 reactions and 5 genes.
Reactions are grouped by the subsystem they have in other AGORA2 strains.

1. GTP Cyclohydrolase I, EC 3.5.4.16
   GTP + H2O -> 7,8-dihydroneopterin 3-triphosphate(4-) + Formate + H+  (cytoplasm)
   Genes: 1215087.3.3085_1.peg or 1215087.3.3600_2.peg or 1215087.3.4750_1.peg
   Rhea 17476; KEGG R00424; MetaNetX MNXR100453

2. Tetrahydrobiopterin-4A-Carbinolamine Dehydratase
   4a-hydroxytetrahydrobiopterin -> 6,7-dihydrobiopterin + H2O  (cytoplasm)
   Genes: RPPX_RS02345
   MetaNetX MNXR104802

3. 6, 7-Dihydropteridine Reductase, EC 1.5.1.34
   6,7-dihydrobiopterin + H+ + NADH -> NAD+ + 5,6,7,8-tetrahydrobiopterin  (cytoplasm)
   Genes: RPPX_RS19370
   MetaNetX MNXR97436

4. NADPH:6, 7-Dihydropteridine Oxidoreductase Ec:1.5.1.34
   6,7-dihydrobiopterin + H+ + NADPH -> NADP+ + 5,6,7,8-tetrahydrobiopterin  (cytoplasm)
   Genes: RPPX_RS19370
   MetaNetX MNXR105334

Subsystem: Tetrahydrobiopterin metabolism